AGORA2 Streptococcus agalactiae GB00891: Miscellaneous
Organism: Streptococcus agalactiae GB00891
9 reactions and 12 genes.

1. D-Glyceraldehyde 3-phosphate phosphatase
   L-arginine + Glyceraldehyde 3-phosphate ⇌ proton + L-N2-(2-Carboxyethyl)arginine + hydrogenphosphate  (cytosol)
   Genes: WP_000357880.1 or WP_001226243.1 or SAG0347_RS114455 or SAG0347_RS114565

2. Carboxylic Acid Dissociation, EC 4.2.1.1
   Carbon dioxide + Water ⇌ proton + Bicarbonate  (cytosol)
   Genes: SAG0347_RS110770 or (WP_000214741.1 or WP_000683377.1)

3. S-Adenosyl-L-Methionine:tRNA Guanine N7-Methyltransferase;, EC 2.1.1.33
   tRNA-Containing-N7-Methylguanine + S-Adenosyl-L-homocysteine + proton ⇌ tRNA-Guanine + S-Adenosyl-L-methionine  (cytosol)
   Genes: WP_000835391.1

4. alcohol:NAD+ oxidoreductase
   2-Hydroxymethylnaphthalene + Nicotinamide adenine dinucleotide ⇌ 2-Naphthaldehyde + proton + Nicotinamide adenine dinucleotide - reduced  (cytosol)
   Genes: SAG0347_RS115325 or QOR44_RS07990 or SAG0347_RS115320

5. alcohol:NAD+ oxidoreductase
   1-Hydroxymethylnaphthalene + Nicotinamide adenine dinucleotide ⇌ 1-Naphthaldehyde + proton + Nicotinamide adenine dinucleotide - reduced  (cytosol)
   Genes: SAG0347_RS115325 or SAG0347_RS115320 or QOR44_RS07990

6. primary_alcohol:NAD+ oxidoreductase
   Primary alcohol + Nicotinamide adenine dinucleotide ⇌ Aldehyde + proton + Nicotinamide adenine dinucleotide - reduced  (cytosol)
   Genes: SAG0347_RS115320 or QOR44_RS07990 or SAG0347_RS115325

7. Secondary_alcohol:NAD+ oxidoreductase
   Secondary alcohol + Nicotinamide adenine dinucleotide ⇌ proton + Ketone + Nicotinamide adenine dinucleotide - reduced  (cytosol)
   Genes: SAG0347_RS115325 or QOR44_RS07990 or SAG0347_RS115320

8. CTP:D-Tagatose 6-Phosphate 1-Phosphotransferase
   D-tagatofuranose 6-phosphate(2-) + CTP ⇌ D-tagatofuranose 1,6-bisphosphate(4-) + CDP + proton  (cytosol)
   Genes: SAG0347_RS118670

9. ITP:D-Tagatose 6-Phosphate 1-Phosphotransferase
   D-tagatofuranose 6-phosphate(2-) + ITP(3-) ⇌ D-tagatofuranose 1,6-bisphosphate(4-) + proton + IDP(3-)  (cytosol)
   Genes: SAG0347_RS118670